Pathway: Metabolic pathways - Eumetopias jubatus (Steller sea lion) (part 13 of 15)
KEGG pathway eju01100
Organism: Eumetopias jubatus (Steller sea lion) (Eukaryotes > Animals > Mammals > Carnivora)
Derived from the reference map by orthology, which does not show that the pathway is active here.

## Further reactions
  Acyl-[acyl-carrier protein] <=> trans-2,3-Dehydroacyl-[acyl-carrier protein]. Acyl-[acyl-carrier protein] + NADP+ <=> trans-2,3-Dehydroacyl-[acyl-carrier protein] + NADPH + H+ (R01404, EC 1.3.1.-). Catalysed by fatty acid synthase, animal type: FASN; mitochondrial enoyl-[acyl-carrier protein] reductase / trans-2-enoyl-CoA reductase: MECR.
  D-Xylose <=> D-Xylonolactone. D-Xylose + NADP+ <=> D-Xylonolactone + NADPH + H+ (R01430, EC 1.1.1.179). Catalysed by dihydrodiol dehydrogenase / D-xylose 1-dehydrogenase (NADP): DHDH (114199626).
  D-Xylose <=> Xylitol. Xylitol + NADP+ <=> D-Xylose + NADPH + H+ (R01431, EC 1.1.1.21). Catalysed by aldehyde reductase: AKR1B1.
  Cob(I)alamin <=> Cobamide coenzyme. ATP + Cob(I)alamin <=> Triphosphate + Cobamide coenzyme (R01492, EC 2.5.1.17). Catalysed by cob(I)alamin adenosyltransferase: MMAB.
  Deoxycytidine <=> dCMP. dCMP + H2O <=> Deoxycytidine + Orthophosphate (R01664, EC 3.1.3.5, 3.1.3.89). Catalysed by 5'-nucleotidase: NT5M, NT5C2, NT5C1B, NT5C, NT5DC4, NT5C1A; 5'-deoxynucleotidase: HDDC2; 5'-nucleotidase: NT5E.
  Deoxycytidine <=> dCMP. ATP + Deoxycytidine <=> ADP + dCMP (R01666, EC 2.7.1.74). Catalysed by deoxycitidine/deoxyadenosine/deoxyguanosine kinase: DCK.
  Butanoic acid <=> Butanoyl-CoA. ATP + Butanoic acid + CoA <=> AMP + Diphosphate + Butanoyl-CoA (R01176, EC 6.2.1.2). Catalysed by medium-chain acyl-CoA synthetase: 114199696, ACSM3 (114202178), 114202184; medium-chain acyl-CoA ligase / lipoate-activating enzyme: ACSM1 (114199691).
  Pyridoxal <=> 4-Pyridoxate. Pyridoxal + Oxygen + H2O <=> 4-Pyridoxate + Hydrogen peroxide (R01709, EC 1.2.3.1). Catalysed by aldehyde oxidase: AOX1, 114225005, 114225222.
  Pyridoxal <=> Pyridoxamine. Pyridoxamine + H2O + Oxygen <=> Pyridoxal + Ammonia + Hydrogen peroxide (R01710, EC 1.4.3.5). Catalysed by pyridoxamine 5'-phosphate oxidase: PNPO.
  Pyridoxal <=> Pyridoxine. Pyridoxine + Oxygen <=> Pyridoxal + Hydrogen peroxide (R01711, EC 1.4.3.5). Catalysed by pyridoxamine 5'-phosphate oxidase: PNPO.
  (R)-S-Lactoylglutathione <=> (R)-Lactate. (R)-S-Lactoylglutathione + H2O <=> Glutathione + (R)-Lactate (R01736, EC 3.1.2.6). Catalysed by hydroxyacylglutathione hydrolase: HAGH (114215673).
  D-Sorbitol <=> alpha-D-Glucose. D-Sorbitol + NADP+ <=> alpha-D-Glucose + NADPH + H+ (R01787, EC 1.1.1.21). Catalysed by aldehyde reductase: AKR1B1.
  Sedoheptulose <=> Sedoheptulose 7-phosphate. ATP + Sedoheptulose <=> ADP + Sedoheptulose 7-phosphate (R01844, EC 2.7.1.14). Catalysed by sedoheptulokinase: SHPK (114202288).
  D-Glucosamine <=> D-Glucosamine 6-phosphate. ATP + D-Glucosamine <=> ADP + D-Glucosamine 6-phosphate (R01961, EC 2.7.1.1). Catalysed by hexokinase: HK3, HK1, HKDC1, HK2.
  Histamine <=> Imidazole-4-acetaldehyde. Histamine + Oxygen + H2O <=> Imidazole-4-acetaldehyde + Ammonia + Hydrogen peroxide (R02150, EC 1.4.3.22). Catalysed by diamine oxidase: AOC1.
  Imidazole-4-acetaldehyde <=> Imidazole-4-acetate. Imidazole-4-acetaldehyde + NAD+ + H2O <=> Imidazole-4-acetate + NADH + H+ (R04065, EC 1.2.1.3). Catalysed by aldehyde dehydrogenase (NAD+): ALDH3A2, ALDH16A1, ALDH1B1, 114217289, 114218492, 114219023, ALDH2, 114224513; aldehyde dehydrogenase family 9 member A1: ALDH9A1; aldehyde dehydrogenase family 7 member A1: ALDH7A1.
  Histamine <=> N-Methylhistamine. S-Adenosyl-L-methionine + Histamine <=> S-Adenosyl-L-homocysteine + N-Methylhistamine (R02155, EC 2.1.1.8). Catalysed by histamine N-methyltransferase: HNMT (114207302).
  N-Methylhistamine <=> Methylimidazole acetaldehyde. N-Methylhistamine + H2O + Oxygen <=> Methylimidazole acetaldehyde + Ammonia + Hydrogen peroxide (R04674, EC 1.4.3.22, 1.4.3.4). Catalysed by monoamine oxidase: MAOB, MAOA; diamine oxidase: AOC1.
  Methylimidazole acetaldehyde <=> Methylimidazoleacetic acid. Methylimidazole acetaldehyde + NAD+ + H2O <=> Methylimidazoleacetic acid + NADH + H+ (R04996, EC 1.2.1.5). Catalysed by aldehyde dehydrogenase (NAD(P)+): ALDH3A1, ALDH3B1, ALDH3B2.
  5alpha-Pregnane-3,20-dione <=> Progesterone. 5alpha-Pregnane-3,20-dione + NADP+ <=> Progesterone + NADPH + H+ (R02208, EC 1.3.1.22). Catalysed by 3-oxo-5-alpha-steroid 4-dehydrogenase 1: SRD5A1; 3-oxo-5-alpha-steroid 4-dehydrogenase 2: SRD5A2; 3-oxo-5-alpha-steroid 4-dehydrogenase 3 / polyprenol reductase: SRD5A3.
  Prostaglandin H2 <=> Prostaglandin G2. Prostaglandin H2 + Acceptor + H2O <=> Prostaglandin G2 + Reduced acceptor (R00073, EC 1.14.99.1). Catalysed by prostaglandin-endoperoxide synthase 1: PTGS1 (114212724); prostaglandin-endoperoxide synthase 2: PTGS2 (114222880).
  Prostaglandin G2 <=> Arachidonate. Arachidonate + 2 Oxygen <=> Prostaglandin G2 (R01590, EC 1.14.99.1). Catalysed by prostaglandin-endoperoxide synthase 1: PTGS1; prostaglandin-endoperoxide synthase 2: PTGS2.
  Arachidonate <=> Phosphatidylcholine. Phosphatidylcholine + H2O <=> 1-Acyl-sn-glycero-3-phosphocholine + Arachidonate (R01317, EC 3.1.1.4). Catalysed by secretory phospholipase A2: 114203590, PLA2G2F, PLA2G5, PLA2G2E, 114213395, PLA2G12B, PLA2G1B, PLA2G10, PLA2G12A, PLA2G3; phospholipase B1, membrane-associated: PLB1; cytosolic phospholipase A2: PLA2G4E, PLA2G4D, PLA2G4F, PLA2G4B, PLA2G4A; calcium-independent phospholipase A2: PLA2G6; HRAS-like suppressor 3: PLAAT3.
  Arachidonate <=> 12(S)-HPETE. Arachidonate + Oxygen <=> 12(S)-HPETE (R01596, EC 1.13.11.31). Catalysed by arachidonate 12-lipoxygenase: ALOX12 (114225417), 114225462.
  12(S)-HPETE <=> Hepoxilin A3 (R07039, EC 5.4.4.7). Catalysed by hydroperoxy icosatetraenoate dehydratase/isomerase: ALOXE3 (114225375).
  12(S)-HPETE <=> Hepoxilin B3 (R07040, EC 5.4.4.7). Catalysed by hydroperoxy icosatetraenoate dehydratase/isomerase: ALOXE3.
  Arachidonate <=> 12(R)-HPETE. Arachidonate + Oxygen <=> 12(R)-HPETE (R07038, EC 1.13.11.-). Catalysed by arachidonate 12-lipoxygenase (R-type): ALOX12B (114225448).
  Arachidonate <=> 14,15-EET. Arachidonate + Oxygen + NADPH + H+ <=> 14,15-EET + NADP+ + H2O (R07048, EC 1.14.14.1). Catalysed by cytochrome P450 family 2 subfamily B: 114202558; cytochrome P450 family 2 subfamily C: 114205328, 114205474, 114221836; cytochrome P450 family 2 subfamily J: CYP2J2 (114212028).
  14,15-EET <=> 14,15-DHET. 14,15-EET + H2O <=> 14,15-DHET (R07108, EC 3.3.2.10). Catalysed by soluble epoxide hydrolase / lipid-phosphate phosphatase: EPHX2.
  Arachidonate <=> 11,12-EET. Arachidonate + Oxygen + NADPH + H+ <=> 11,12-EET + NADP+ + H2O (R07050, EC 1.14.14.1). Catalysed by cytochrome P450 family 2 subfamily B: 114202558; cytochrome P450 family 2 subfamily C: 114205328, 114205474, 114221836; cytochrome P450 family 2 subfamily J: CYP2J2.
  11,12-EET <=> 11,12-DHET. 11,12-EET + H2O <=> 11,12-DHET (R07109, EC 3.3.2.10). Catalysed by soluble epoxide hydrolase / lipid-phosphate phosphatase: EPHX2.
  Arachidonate <=> 8,9-EET. Arachidonate + Oxygen + NADPH + H+ <=> 8,9-EET + NADP+ + H2O (R07051, EC 1.14.14.1). Catalysed by cytochrome P450 family 2 subfamily B: 114202558; cytochrome P450 family 2 subfamily C: 114205328, 114205474, 114221836; cytochrome P450 family 2 subfamily J: CYP2J2.
  8,9-EET <=> 8,9-DHET. 8,9-EET + H2O <=> 8,9-DHET (R07110, EC 3.3.2.10). Catalysed by soluble epoxide hydrolase / lipid-phosphate phosphatase: EPHX2.
  Arachidonate <=> 5,6-EET. Arachidonate + Oxygen + NADPH + H+ <=> 5,6-EET + NADP+ + H2O (R07052, EC 1.14.14.1). Catalysed by cytochrome P450 family 2 subfamily B: 114202558; cytochrome P450 family 2 subfamily C: 114205328, 114205474, 114221836; cytochrome P450 family 2 subfamily J: CYP2J2.
  5,6-EET <=> 5,6-DHET. 5,6-EET + H2O <=> 5,6-DHET (R07111, EC 3.3.2.10). Catalysed by soluble epoxide hydrolase / lipid-phosphate phosphatase: EPHX2.
  Arachidonate <=> 8(S)-HPETE. Arachidonate + Oxygen <=> 8(S)-HPETE (R07053, EC 1.13.11.-). Catalysed by arachidonate 15-lipoxygenase (second type) / 8-lipoxygenase (S-type): ALOX15B (114225420).
  Prostaglandin H2 <=> Prostaglandin I2 (R02267, EC 5.3.99.4). Catalysed by prostacyclin synthase: PTGIS (114225538).
  Prostaglandin D2 <=> Prostaglandin H2. Prostaglandin H2 <=> Prostaglandin D2 (R02266, EC 5.3.99.2). Catalysed by prostaglandin-H2 D-isomerase: PTGDS (114201737); prostaglandin-H2 D-isomerase / glutathione transferase: HPGDS.
  Thromboxane A2 <=> Prostaglandin H2. Prostaglandin H2 <=> Thromboxane A2 (R02268, EC 5.3.99.5). Catalysed by thromboxane-A synthase: TBXAS1 (114211672).
  Nicotinamide-beta-riboside <=> Nicotinamide. Nicotinamide-beta-riboside + Orthophosphate <=> Nicotinamide + alpha-D-Ribose 1-phosphate (R02294, EC 2.4.2.1). Catalysed by purine-nucleoside phosphorylase: 114209701, PNP.
  Nicotinamide-beta-riboside <=> Nicotinamide D-ribonucleotide. Nicotinamide D-ribonucleotide + H2O <=> Nicotinamide-beta-riboside + Orthophosphate (R02323, EC 3.1.3.5). Catalysed by 5'-nucleotidase: NT5M, NT5C2, NT5C1B, NT5C, NT5DC4, NT5C1A; 5'-nucleotidase: NT5E.
  Nicotinamide D-ribonucleotide <=> NAD+. NAD+ + H2O <=> AMP + Nicotinamide D-ribonucleotide (R00103, EC 3.6.1.22, 3.6.1.9). Catalysed by ectonucleotide pyrophosphatase/phosphodiesterase family member 1/3: ENPP1, ENPP3; NAD+ diphosphatase: NUDT12, NUDT13.
  Nicotinamide D-ribonucleotide <=> NAD+. ATP + Nicotinamide D-ribonucleotide <=> Diphosphate + NAD+ (R00137, EC 2.7.7.1, 2.7.7.18). Catalysed by nicotinamide mononucleotide adenylyltransferase: NMNAT3, NMNAT1, NMNAT2.
  Nicotinamide D-ribonucleotide <=> Nicotinamide. Nicotinamide D-ribonucleotide + Diphosphate <=> Nicotinamide + 5-Phospho-alpha-D-ribose 1-diphosphate (R01271, EC 2.4.2.12). Catalysed by nicotinamide phosphoribosyltransferase: NAMPT (114222010).
  Nicotinamide-beta-riboside <=> Nicotinamide D-ribonucleotide. ATP + Nicotinamide-beta-riboside <=> ADP + Nicotinamide D-ribonucleotide (R02324, EC 2.7.1.22). Catalysed by nicotinamide/nicotinate riboside kinase: NMRK1.
  Bilirubin <=> Bilirubin beta-diglucuronide. 2 UDP-glucuronate + Bilirubin <=> 2 UDP + Bilirubin beta-diglucuronide (R02389, EC 2.4.1.17). Catalysed by glucuronosyltransferase: UGT2B4, 114206768, 114210724, 114210832.
  Bilirubin <=> Biliverdin. Bilirubin + NAD+ <=> Biliverdin + NADH + H+ (R02391, EC 1.3.1.24). Catalysed by biliverdin reductase: BLVRA (114213694); biliverdin reductase / flavin reductase: BLVRB (114202467).
  Bilirubin <=> Biliverdin. Bilirubin + NADP+ <=> Biliverdin + NADPH + H+ (R02393, EC 1.3.1.24). Catalysed by biliverdin reductase: BLVRA; biliverdin reductase / flavin reductase: BLVRB.
  Cysteamine <=> Hypotaurine. Cysteamine + Oxygen <=> Hypotaurine (R02467, EC 1.13.11.19). Catalysed by cysteamine dioxygenase: 114204659, ADO (114224771).
  Deoxycytidine <=> Deoxyuridine. Deoxycytidine + H2O <=> Deoxyuridine + Ammonia (R02485, EC 3.5.4.5). Catalysed by cytidine deaminase: CDA; cytidine deaminase: CDADC1.
  Deoxyuridine <=> dUMP. ATP + Deoxyuridine <=> ADP + dUMP (R02099, EC 2.7.1.21). Catalysed by thymidine kinase: TK2, TK1.
  Deoxyuridine <=> dUMP. dUMP + H2O <=> Deoxyuridine + Orthophosphate (R02102, EC 3.1.3.5, 3.1.3.89). Catalysed by 5'-nucleotidase: NT5M, NT5C2, NT5C1B, NT5C, NT5DC4, NT5C1A; 5'-deoxynucleotidase: HDDC2; 5'-nucleotidase: NT5E.
  Deoxyuridine <=> Uracil. Deoxyuridine + Orthophosphate <=> Uracil + 2-Deoxy-D-ribose 1-phosphate (R02484, EC 2.4.2.3, 2.4.2.1). Catalysed by uridine phosphorylase: UPP1, UPP2; purine-nucleoside phosphorylase: 114209701, PNP.
  (R)-Lactaldehyde <=> Methylglyoxal. (R)-Lactaldehyde + NAD+ <=> Methylglyoxal + NADH + H+ (R02527, EC 1.1.1.79). Catalysed by glyoxylate/hydroxypyruvate reductase: GRHPR.
  (R)-S-Lactoylglutathione <=> Methylglyoxal. (R)-S-Lactoylglutathione <=> Glutathione + Methylglyoxal (R02530, EC 4.4.1.5). Catalysed by lactoylglutathione lyase: GLO1 (114222280).
  Prostaglandin F2alpha <=> Prostaglandin E2. Prostaglandin F2alpha + NADP+ <=> Prostaglandin E2 + NADPH + H+ (R02581, EC 1.1.1.184). Catalysed by carbonyl reductase 2: 114216303; carbonyl reductase 3: CBR3 (114219180).
  Prostaglandin E2 <=> Prostaglandin H2. Prostaglandin H2 <=> Prostaglandin E2 (R02265, EC 5.3.99.3). Catalysed by microsomal prostaglandin-E synthase 2: PTGES2 (114212932); microsomal prostaglandin-E synthase 1: PTGES (114198869); cytosolic prostaglandin-E synthase: PTGES3 (114214981).
  N-Trimethyl-2-aminoethylphosphonate <=> CMP-N-trimethyl-2-aminoethylphosphonate. CTP + N-Trimethyl-2-aminoethylphosphonate <=> Diphosphate + CMP-N-trimethyl-2-aminoethylphosphonate (R02590, EC 2.7.7.15). Catalysed by choline-phosphate cytidylyltransferase: PCYT1A, PCYT1B.
  CMP-N-trimethyl-2-aminoethylphosphonate <=> Diacylglyceryl-N-trimethyl-2-aminoethylphosphonate. CMP-N-trimethyl-2-aminoethylphosphonate + 1,2-Diacyl-sn-glycerol <=> CMP + Diacylglyceryl-N-trimethyl-2-aminoethylphosphonate (R04922, EC 2.7.8.2). Catalysed by diacylglycerol cholinephosphotransferase: CHPT1; choline/ethanolamine phosphotransferase: CEPT1.
  beta-D-Fructose 2,6-bisphosphate <=> beta-D-Fructose 6-phosphate. beta-D-Fructose 2,6-bisphosphate + H2O <=> beta-D-Fructose 6-phosphate + Orthophosphate (R02731, EC 3.1.3.46). Catalysed by 6-phosphofructo-2-kinase / fructose-2,6-biphosphatase 3: PFKFB3 (114217738); fructose-2,6-bisphosphatase: TIGAR (114222619).
  beta-D-Fructose 6-phosphate <=> alpha-D-Glucose 6-phosphate. alpha-D-Glucose 6-phosphate <=> beta-D-Fructose 6-phosphate (R02740, EC 5.3.1.9). Catalysed by glucose-6-phosphate isomerase: GPI.
  2-Deoxy-D-ribose 1-phosphate <=> 2-Deoxy-D-ribose 5-phosphate (R02749, EC 5.4.2.7). Catalysed by phosphoglucomutase / phosphopentomutase: PGM2.
  2-Deoxy-D-ribose 5-phosphate <=> D-Glyceraldehyde 3-phosphate. 2-Deoxy-D-ribose 5-phosphate <=> D-Glyceraldehyde 3-phosphate + Acetaldehyde (R01066, EC 4.1.2.4). Catalysed by deoxyribose-phosphate aldolase: DERA (114221705).
  2-Deoxy-D-ribose 5-phosphate <=> Deoxyribose. 2-Deoxy-D-ribose 5-phosphate + ADP <=> Deoxyribose + ATP (R02750, EC 2.7.1.15). Catalysed by ribokinase: RBKS.
  3-Oxoacyl-[acyl-carrier protein] <=> (3R)-3-Hydroxyacyl-[acyl-carrier protein]. (3R)-3-Hydroxyacyl-[acyl-carrier protein] + NADP+ <=> 3-Oxoacyl-[acyl-carrier protein] + NADPH + H+ (R02767, EC 1.1.1.-). Catalysed by carbonyl reductase 4 / 3-oxoacyl-[acyl-carrier protein] reductase beta subunit: CBR4.
  (3R)-3-Hydroxyacyl-[acyl-carrier protein] <=> trans-2,3-Dehydroacyl-[acyl-carrier protein]. (3R)-3-Hydroxyacyl-[acyl-carrier protein] <=> trans-2,3-Dehydroacyl-[acyl-carrier protein] + H2O (R10208, EC 4.2.1.-). Catalysed by 3-hydroxyacyl-thioester dehydratase, animal type: HTD2.
  P1,P4-Bis(5'-xanthosyl) tetraphosphate <=> XTP. P1,P4-Bis(5'-xanthosyl) tetraphosphate + H2O <=> XTP + Xanthosine 5'-phosphate (R02805, EC 3.6.1.17). Catalysed by bis(5'-nucleosidyl)-tetraphosphatase: NUDT2.
  XTP <=> Xanthosine 5'-phosphate. XTP + H2O <=> Xanthosine 5'-phosphate + Diphosphate (R02720, EC 3.6.1.66). Catalysed by XTP/dITP diphosphohydrolase: ITPA.
  21-Deoxycortisol <=> Cortisol. 21-Deoxycortisol + [Reduced NADPH---hemoprotein reductase] + Oxygen <=> Cortisol + [Oxidized NADPH---hemoprotein reductase] + H2O (R02838, EC 1.14.14.16). Catalysed by steroid 21-monooxygenase: CYP21A2.
  5-Hydroxyindoleacetaldehyde <=> Serotonin. Serotonin + H2O + Oxygen <=> 5-Hydroxyindoleacetaldehyde + Ammonia + Hydrogen peroxide (R02908, EC 1.4.3.4). Catalysed by monoamine oxidase: MAOB, MAOA.
  Pantetheine <=> Pantetheine 4'-phosphate. ATP + Pantetheine <=> ADP + Pantetheine 4'-phosphate (R02971, EC 2.7.1.33). Catalysed by type II pantothenate kinase: PANK1, PANK3, PANK2.
  Pantetheine <=> Pantothenate. Pantetheine + H2O <=> Pantothenate + Cysteamine (R02973, EC 3.5.1.92). Catalysed by pantetheine hydrolase: VNN3 (114225647), 114225655.
  Leukotriene B4 <=> Leukotriene A4. Leukotriene A4 + H2O <=> Leukotriene B4 (R03057, EC 3.3.2.6). Catalysed by leukotriene-A4 hydrolase: LTA4H (114210963).
  Leukotriene A4 <=> 5(S)-HPETE. 5(S)-HPETE <=> Leukotriene A4 + H2O (R03058, EC 1.13.11.34). Catalysed by arachidonate 5-lipoxygenase: ALOX5 (114205241).
  5(S)-HPETE <=> Arachidonate. Arachidonate + Oxygen <=> 5(S)-HPETE (R01595, EC 1.13.11.34). Catalysed by arachidonate 5-lipoxygenase: ALOX5.
  5(S)-HPETE <=> 5(S)-HETE. 2 Glutathione + 5(S)-HPETE <=> Glutathione disulfide + 5(S)-HETE + H2O (R07034, EC 1.11.1.12). Catalysed by phospholipid-hydroperoxide glutathione peroxidase: GPX4.
  Leukotriene C4 <=> Leukotriene A4. Leukotriene A4 + Glutathione <=> Leukotriene C4 (R03059, EC 4.4.1.20). Catalysed by leukotriene-C4 synthase: LTC4S (114201192).
  3-Mercaptolactate <=> Mercaptopyruvate. 3-Mercaptolactate + NAD+ <=> Mercaptopyruvate + NADH + H+ (R03104, EC 1.1.1.27). Catalysed by L-lactate dehydrogenase: 114200222, 114200796, 114202952, 114207015, 114207406, 114208265, 114209302, 114209517, 114209521, 114209852, 114210741, 114211052, 114215902, LDHB, 114217474, LDHAL6A, 114219984, LDHC, 114220974, 114221019, 114222152, 114223980.
  N-Formyl-L-aspartate <=> L-Aspartate. N-Formyl-L-aspartate + H2O <=> Formate + L-Aspartate (R00526, EC 3.5.1.15). Catalysed by aspartoacylase: ASPA.
  4-Trimethylammoniobutanal <=> 4-Trimethylammoniobutanoate. 4-Trimethylammoniobutanal + NAD+ + H2O <=> 4-Trimethylammoniobutanoate + NADH + H+ (R03283, EC 1.2.1.3, 1.2.1.47). Catalysed by aldehyde dehydrogenase (NAD+): ALDH3A2, ALDH16A1, ALDH1B1, 114217289, 114218492, 114219023, ALDH2, 114224513; aldehyde dehydrogenase family 9 member A1: ALDH9A1; aldehyde dehydrogenase family 7 member A1: ALDH7A1.
  4-Trimethylammoniobutanoate <=> Carnitine. 4-Trimethylammoniobutanoate + 2-Oxoglutarate + Oxygen <=> Carnitine + Succinate + CO2 (R02397, EC 1.14.11.1). Catalysed by gamma-butyrobetaine dioxygenase: BBOX1 (114220045).
  D-myo-Inositol 1,3-bisphosphate <=> Inositol 1-phosphate. D-myo-Inositol 1,3-bisphosphate + H2O <=> Inositol 1-phosphate + Orthophosphate (R03330, EC 3.1.3.64). Catalysed by myotubularin: MTM1.
  Protein lysine <=> Procollagen 5-hydroxy-L-lysine. Protein lysine + 2-Oxoglutarate + Oxygen <=> Procollagen 5-hydroxy-L-lysine + Succinate + CO2 (R03376, EC 1.14.11.4). Catalysed by procollagen-lysine,2-oxoglutarate 5-dioxygenase 1: PLOD1 (114213208); procollagen-lysine,2-oxoglutarate 5-dioxygenase 2: 114203139, PLOD2 (114203140); lysyl hydroxylase/galactosyltransferase/glucosyltransferase: PLOD3 (114214465).
  Procollagen 5-hydroxy-L-lysine <=> 5-(D-Galactosyloxy)-L-lysine-procollagen. UDP-alpha-D-galactose + Procollagen 5-hydroxy-L-lysine <=> UDP + 5-(D-Galactosyloxy)-L-lysine-procollagen (R03380, EC 2.4.1.50). Catalysed by collagen beta-1,O-galactosyltransferase: COLGALT1 (114196443), COLGALT2 (114222902); lysyl hydroxylase/galactosyltransferase/glucosyltransferase: PLOD3.
  L-Hydroxylysine <=> 5-Phosphooxy-L-lysine. GTP + L-Hydroxylysine <=> GDP + 5-Phosphooxy-L-lysine (R03378, EC 2.7.1.81). Catalysed by hydroxylysine kinase: HYKK (114201257).
  5-Phosphooxy-L-lysine <=> L-2-Aminoadipate 6-semialdehyde. 5-Phosphooxy-L-lysine + H2O <=> L-2-Aminoadipate 6-semialdehyde + Ammonia + Orthophosphate (R10270, EC 4.2.3.134). Catalysed by 5-phosphonooxy-L-lysine phospho-lyase: PHYKPL (114200462).
  1-(1-Alkenyl)-sn-glycero-3-phosphoethanolamine <=> sn-Glycero-3-phosphoethanolamine. 1-(1-Alkenyl)-sn-glycero-3-phosphoethanolamine + H2O <=> Aldehyde + sn-Glycero-3-phosphoethanolamine (R03415, EC 3.3.2.2). Catalysed by alkenylglycerophosphocholine hydrolase: TMEM86B (114202041), TMEM86A (114220036).
  N6,N6,N6-Trimethyl-L-lysine <=> (3S)-3-Hydroxy-N6,N6,N6-trimethyl-L-lysine. N6,N6,N6-Trimethyl-L-lysine + 2-Oxoglutarate + Oxygen <=> (3S)-3-Hydroxy-N6,N6,N6-trimethyl-L-lysine + Succinate + CO2 (R03451, EC 1.14.11.8). Catalysed by trimethyllysine dioxygenase: TMLHE (114201933).
  1D-myo-Inositol 3,4,5,6-tetrakisphosphate <=> 1D-myo-Inositol 1,3,4,5,6-pentakisphosphate. ATP + 1D-myo-Inositol 3,4,5,6-tetrakisphosphate <=> ADP + 1D-myo-Inositol 1,3,4,5,6-pentakisphosphate (R03479, EC 2.7.1.134). Catalysed by inositol-1,3,4-trisphosphate 5/6-kinase / inositol-tetrakisphosphate 1-kinase: ITPK1.
  Phylloquinone <=> Vitamin K1 epoxide. Phylloquinone + Oxidized dithiothreitol + H2O <=> Vitamin K1 epoxide + Dithiothreitol (R03511, EC 1.17.4.4). Catalysed by vitamin-K-epoxide reductase (warfarin-sensitive): VKORC1L1 (114214375), VKORC1 (114214419).
  Vitamin K1 epoxide <=> Phylloquinol. Gla protein + Vitamin K1 epoxide + H2O <=> Gla protein precursor + Phylloquinol + CO2 + Oxygen (R05144, EC 4.1.1.90). Catalysed by vitamin K-dependent gamma-carboxylase: GGCX (114203728), 114203729.
  2-Hydroxyglutarate <=> 2-Oxoglutarate. 2-Hydroxyglutarate + FAD <=> 2-Oxoglutarate + FADH2 (R03534, EC 1.1.99.2). Catalysed by 2-hydroxyglutarate dehydrogenase: L2HGDH (114205644).
  Carbamate <=> Carbamoyl phosphate. ATP + Carbamate <=> ADP + Carbamoyl phosphate (R01395, EC 6.3.5.5). Catalysed by carbamoyl-phosphate synthase / aspartate carbamoyltransferase / dihydroorotase: CAD.
  L-Selenocysteine <=> L-Alanine + Hydrogen selenide. L-Selenocysteine + Reduced acceptor <=> Hydrogen selenide + L-Alanine + Acceptor (R03599, EC 4.4.1.16). Catalysed by selenocysteine lyase: SCLY (114210787).
  Hydrogen selenide <=> Selenophosphoric acid. ATP + Hydrogen selenide + H2O <=> AMP + Selenophosphoric acid + Orthophosphate (R03595, EC 2.7.9.3). Catalysed by selenide, water dikinase: SEPHS2 (114214527), SEPHS1 (114217311).
  Selenophosphoric acid <=> L-Selenocysteinyl-tRNA(Sec). O-Phosphoseryl-tRNA(Sec) + Selenophosphoric acid + H2O <=> L-Selenocysteinyl-tRNA(Sec) + 2 Orthophosphate (R08224, EC 2.9.1.2). Catalysed by O-phospho-L-seryl-tRNASec:L-selenocysteinyl-tRNA synthase: SEPSECS (114198271).
  (9Z,11E)-(13S)-13-Hydroperoxyoctadeca-9,11-dienoic acid <=> Linoleate. Linoleate + Oxygen <=> (9Z,11E)-(13S)-13-Hydroperoxyoctadeca-9,11-dienoic acid (R03626, EC 1.13.11.33). Catalysed by arachidonate 15-lipoxygenase: 114225435.
  Linoleate <=> Phosphatidylcholine. Phosphatidylcholine + H2O <=> 1-Acyl-sn-glycero-3-phosphocholine + Linoleate (R07064, EC 3.1.1.4). Catalysed by secretory phospholipase A2: 114203590, PLA2G2F, PLA2G5, PLA2G2E, 114213395, PLA2G12B, PLA2G1B, PLA2G10, PLA2G12A, PLA2G3; phospholipase B1, membrane-associated: PLB1; cytosolic phospholipase A2: PLA2G4E, PLA2G4D, PLA2G4F, PLA2G4B, PLA2G4A; calcium-independent phospholipase A2: PLA2G6; HRAS-like suppressor 3: PLAAT3.
  Glutaminyl-tRNA <=> L-Glutamine. ATP + L-Glutamine + tRNA(Gln) <=> AMP + Diphosphate + Glutaminyl-tRNA (R03652, EC 6.1.1.18). Catalysed by glutaminyl-tRNA synthetase: QARS1 (114225079).
  L-Dopachrome <=> 5,6-Dihydroxyindole-2-carboxylate (R03673, EC 5.3.3.12). Catalysed by dopachrome tautomerase: DCT (114215890).
  5,6-Dihydroxyindole-2-carboxylate <=> 5,6-Indolequinone-2-carboxylic acid. 2 5,6-Dihydroxyindole-2-carboxylate + Oxygen <=> 2 5,6-Indolequinone-2-carboxylic acid + 2 H2O (R08965, EC 1.14.18.-). Catalysed by tyrosinase-related protein 1: TYRP1 (114212417).
  5,6-Dihydroxyindole <=> Indole-5,6-quinone. 2 5,6-Dihydroxyindole + Oxygen <=> 2 Indole-5,6-quinone + 2 H2O (R04884, EC 1.14.18.1). Catalysed by tyrosinase: TYR.
  2-Dehydro-3-deoxy-L-fuconate <=> L-Fuconate. L-Fuconate <=> 2-Dehydro-3-deoxy-L-fuconate + H2O (R03688, EC 4.2.1.68). Catalysed by L-fuconate dehydratase: ENOSF1 (114201686).
  Aminoacetone <=> Methylglyoxal. Aminoacetone + H2O + Oxygen <=> Methylglyoxal + Ammonia + Hydrogen peroxide (R02529, EC 1.4.3.21, 1.4.3.4). Catalysed by monoamine oxidase: MAOB, MAOA; primary-amine oxidase: AOC2, 114204165.
  Linoleoyl-CoA <=> gamma-Linolenoyl-CoA. Linoleoyl-CoA + 2 Ferrocytochrome b5 + Oxygen + 2 H+ <=> gamma-Linolenoyl-CoA + 2 Ferricytochrome b5 + 2 H2O (R03814, EC 1.14.19.3). Catalysed by acyl-CoA 6-desaturase (Delta-6 desaturase): FADS2 (114220204).
  Phylloquinone <=> Phylloquinol. Phylloquinone + NADH + H+ <=> Phylloquinol + NAD+ (R03816, EC 1.6.5.2). Catalysed by NAD(P)H dehydrogenase (quinone): NQO1.
  Tryparedoxin <=> Tryparedoxin disulfide. 2'-Deoxyribonucleoside diphosphate + Tryparedoxin disulfide + H2O <=> Ribonucleoside diphosphate + Tryparedoxin (R08363, EC 1.17.4.1). Catalysed by ribonucleoside-diphosphate reductase subunit M1: RRM1; ribonucleoside-diphosphate reductase subunit M2: RRM2, RRM2B.
  Protein lysine <=> Protein N6-methyl-L-lysine. Protein lysine + S-Adenosyl-L-methionine <=> Protein N6-methyl-L-lysine + S-Adenosyl-L-homocysteine (R03875, EC 2.1.1.354, 2.1.1.355, 2.1.1.356, 2.1.1.357, 2.1.1.359, 2.1.1.360, 2.1.1.361, 2.1.1.364, 2.1.1.367, 2.1.1.370, 2.1.1.371, 2.1.1.60). Catalysed by [histone H3]-lysine9 N-methyltransferase (ecotropic virus integration site 1 protein): MECOM (114209093); [histone H3]-lysine4 N-trimethyltransferase ASH1L: ASH1L (114198572); [histone H3]-lysine4 N-trimethyltransferase MLL1: KMT2A (114211262); [histone H3]-lysine4 N-trimethyltransferase MLL2: KMT2D (114225810); [histone H3]-lysine4 N-trimethyltransferase MLL3: KMT2C (114197990); [histone H3]-lysine4 N-trimethyltransferase MLL5: KMT2E (114221922); [histone H3]-lysine9 N-trimethyltransferase SUV39H: 114210177, SUV39H1 (114216775), SUV39H2 (114217278); [histone H3]-lysine9 N-trimethyltransferase EHMT: EHMT1 (114201776), EHMT2 (114222217); [histone H3]-lysine4 N-trimethyltransferase SETD1: SETD1A (114214467), SETD1B (114219185); [histone H3]-lysine36 N-trimethyltransferase: SETD2 (114196503); [histone H3]-lysine36 N-dimethyltransferase NSD2: NSD2 (114197121); [histone H3]-lysine4 N-dimethyltransferase / [histone H3]-lysine27 N-dimethyltransferase: 114224800; [histone H3]-lysine4/36 N-trimethyltransferase SMYD: SMYD3 (114215742), SMYD1 (114223502), SMYD2 (114225915); [histone H3]-lysine79 N-trimethyltransferase: DOT1L (114226156); [histone H4]-lysine20 N-methyltransferase SETD8: KMT5A (114200359); [histone H3]-lysine27 N-trimethyltransferase EZH2: EZH2 (114211667); [histone H3]-lysine4 N-methyltransferase: SETD7 (114208204); [histone H3]-lysine9 N-trimethyltransferase PRDM2: PRDM2 (114213314); [histone H3]-lysine36 N-dimethyltransferase SETMAR: 114207740; [histone H3]-lysine4 N-trimethyltransferase MLL4: KMT2B (114224359); [histone H3]-lysine36 N-dimethyltransferase NSD1: NSD1 (114208577); [histone H3]-lysine27 N-trimethyltransferase EZH1: EZH1 (114201361); [histone H3]-lysine9 N-trimethyltransferase SETDB2: SETDB2 (114209727); calmodulin-lysine N-methyltransferase: CAMKMT (114209834); [histone H4]-lysine20 N-methyltransferase PRDM6: PRDM6 (114209391); [histone H3]-lysine4 N-trimethyltransferase PRDM7/9: PRDM7 (114200353); [histone H3]-lysine9 N-methyltransferase: PRDM16 (114213223).
